One subsystem of Gut microbiome atlas model msp_0041, a genome-scale metabolic model of Prevotella copri 1 (metagenomic species pangenome msp_0041): 3 reactions.
The model file names no subsystems; reactions are grouped by the subsystem or pathway that their identifiers have in BiGG, VMH, KEGG or MetaCyc, so a group may be only a fragment of its pathway.

1. 3-Fumarylpyruvate acylhydrolase, EC 3.7.1.5
   H2O + 3-Fumarylpyruvate => Pyruvate + H+ + Fumarate  (cytosol)

2. 4-Hydroxyphenylacetate:CoA ligase (AMP-forming), EC 6.2.1.30, 6.2.1.-
   ATP + CoA + H+ + 4-Hydroxyphenylacetate => PPi + AMP + 4-Hydroxyphenylacetyl-CoA  (cytosol)

3. 3,4-Dihydroxyphenylethyleneglycol:NAD+ oxidoreductase, EC 1.1.1.1
   NADH + H+ + 3,4-Dihydroxymandelaldehyde => NAD + 3,4-Dihydroxyphenylethyleneglycol  (cytosol)

Subsystem: Tyrosine metabolism